KBase model GCF_000191045.1: Porphyrin and chlorophyll metabolism
Organism: Desulfurobacterium thermolithotrophum DSM 11699
21 reactions and 11 genes.
The model file names no subsystems; reactions are grouped by the subsystem or pathway that their identifiers have in BiGG, VMH, KEGG or MetaCyc, so a group may be only a fragment of its pathway.

reaction | equation | compartment | EC | gene rule | PMID
Uroporphyrinogen I carboxy-lyase | 4 H+ + UroporphyrinogenI ⇌ 4 CO2 + CoproporphyrinogenI | cytosol | 4.1.1.37 | DESTER_RS01395 | -
ATP:cob(I)yrinic acid-a,c-diamide Cobeta-adenosyltransferase | ATP + H+ + Cob(I)yrinate diamide ⇌ Triphosphate + Adenosyl cobyrinate diamide | cytosol | 2.5.1.17 | DESTER_RS01530 | -
ATP:cobinamide Cobeta-adenosyltransferase | ATP + H+ + Cobinamide ⇌ Triphosphate + Adenosyl cobinamide | cytosol | 2.5.1.17 | DESTER_RS01530 | -
Adenosyl cobinamide kinase | ATP + Adenosyl cobinamide → ADP + H+ + Adenosyl cobinamide phosphate | cytosol | 2.7.1.156 | - | -
Adenosyl cobinamide phosphate guanyltransferase | GTP + Adenosyl cobinamide phosphate → PPi + H+ + Adenosylcobinamide-GDP | cytosol | 2.7.7.62 | - | -
Adenosylcobalamin 5'-phosphate synthase | alpha-Ribazole + Adenosylcobinamide-GDP → H+ + GMP + Calomide | cytosol | 2.7.8.26 | - | -
5-aminolevulinate hydro-lyase (adding 5-aminolevulinate and cyclizing; porphobilinogen-forming) | 2 5-Aminolevulinate → 2 H2O + H+ + Porphobilinogen | cytosol | 4.2.1.24 | DESTER_RS02860 | -
porphobilinogen:(4-[2-carboxyethyl]-3-[carboxymethyl]pyrrol-2-yl)methyltransferase (hydrolysing) | H2O + 4 Porphobilinogen → 4 NH3 + Hydroxymethylbilane | cytosol | 2.5.1.61, 4.3.1.8 | DESTER_RS02870 | -
Hydroxymethylbilane hydro-lyase(cyclizing) | Hydroxymethylbilane ⇌ H2O + UroporphyrinogenIII | cytosol | 4.2.1.75 | DESTER_RS02865 | -
Uroporphyrinogen-III carboxy-lyase | 4 H+ + UroporphyrinogenIII ⇌ 4 CO2 + CoproporphyrinogenIII | cytosol | 4.1.1.37 | DESTER_RS01395 | -
Coproporphyrinogen:oxygen oxidoreductase(decarboxylating) | O2 + 2 H+ + CoproporphyrinogenIII ⇌ 2 H2O + 2 CO2 + ProtoporphyrinogenIX | cytosol | 1.3.3.3 | DESTER_RS07095 | -
Protoporphyrinogen-IX:oxygen oxidoreductase | 3 O2 + 2 ProtoporphyrinogenIX ⇌ 6 H2O + 2 Protoporphyrin | cytosol | 1.3.3.4 | DESTER_RS01460 | -
protoheme ferro-lyase (protoporphyrin-forming) | Protoporphyrin + Fe2+ ⇌ Heme + 2 H+ | cytosol | 4.99.1.1 | DESTER_RS01465 | -
S-Adenosyl-L-methionine:uroporphyrin-III C-methyltransferase | 2 S-Adenosyl-L-methionine + UroporphyrinogenIII → 2 S-Adenosyl-homocysteine + H+ + Precorrin 2 | cytosol | 2.1.1.107 | - | -
S-Adenosyl-L-methionine:uroporphyrin-III C-methyltransferase | NAD + Precorrin 2 → NADH + 2 H+ + Sirohydrochlorin | cytosol | 1.3.1.76 | - | -
S-Adenosyl-L-methionine:uroporphyrin-III C-methyltransferase | Sirohydrochlorin + Fe2+ → 2 H+ + Siroheme | cytosol | 4.99.1.4 | - | -
(S)-4-Amino-5-oxopentanoate 4,5-aminomutase | 5-Aminolevulinate ⇌ L-Glutamate1-semialdehyde | cytosol | 5.4.3.8 | DESTER_RS07215 | -
L-glutamate-semialdehyde: NADP+ oxidoreductase(L-glutamyl-tRNA(Glu)-forming) | NADPH + H+ + L-Glutamyl-tRNA-Glu ⇌ NADP + L-Glutamate1-semialdehyde + tRNA-Glu | cytosol | 1.2.1.70 | DESTER_RS02875 | -
L-Glutamate:tRNA(Glu) ligase (AMP-forming) | ATP + L-Glutamate + tRNA-Glu → PPi + AMP + H+ + L-Glutamyl-tRNA-Glu | cytosol | 6.1.1.17, 6.1.1.24 | DESTER_RS04640 | -
Nicotinate-nucleotide:dimethylbenzimidazole phospho-D-ribosyltransferase | Nicotinate ribonucleotide + Dimethylbenzimidazole → H+ + Niacin + alpha-Ribazole 5'-phosphate | cytosol | 2.4.2.21 | - | -
alpha-ribazole 5-phosphate phosphatase | H2O + alpha-Ribazole 5'-phosphate → Phosphate + alpha-Ribazole | cytosol | 3.1.3.73 | - | -